Beta-alanine metabolism in Escherichia coli MP020940 1
Subsystem of AGORA2 Escherichia coli MP020940 1, a genome-scale metabolic model of Escherichia coli MP020940 1, version 2.01. It holds 8 reactions and 18 genes.

1. Aminobutyraldehyde Dehydrogenase, EC 1.2.1.-, 1.2.1.19, 1.2.1.3
   4-Aminobutanal + H2O + NAD+ => 4-Aminobutanoate + 2 H+ + NADH  (cytosol)
   Genes: (WP_000183978.1 or WP_000153502.1 or WP_000115948.1 or WP_001075690.1) or ECMP0209401_RS09445 or (WP_000799956.1 or WP_001289165.1 or ECMP0209401_RS20605) or ECMP0209401_RS09300
   Rhea 19108; KEGG R02549; MetaNetX MNXR95191

2. 4-Aminobutyraldehyde:nad[c]+ oxidoreductase, EC 1.2.1.3
   4-Aminobutanal + H2O + NADP+ <=> 4-Aminobutanoate + 2 H+ + NADPH  (cytosol)
   Genes: WP_000115948.1 or WP_001075690.1 or WP_000153502.1 or WP_000183978.1
   MetaNetX MNXR14923

3. Aspartate 1-Decarboxylase, EC 4.1.1.11, 4.1.1.15
   L-aspartate + H+ => beta-alanine + CO2  (cytosol)
   Genes: 1116140.3.278.peg
   Rhea 19500; KEGG R00489; MetaNetX MNXR96077

4. beta-Alanyl-N(pai)-methyl-L-histidine hydrolase
   Anserine + H2O <=> 3-Methylhistidine + beta-alanine  (cytosol)
   Genes: WP_000444574.1

5. N-(D-1-carboxyethyl)-beta-alanine:NAD+ oxidoreductase(beta-alanine-forming)
   beta-Alanopine + H2O + NAD+ <=> beta-alanine + H+ + NADH + Pyruvate  (cytosol)
   Genes: WP_000624375.1 or ECMP0209401_RS01025

6. N-Acetyl-beta-alanine amidohydrolase
   H2O + N-Acetyl-beta-alanine <=> Acetate + beta-alanine  (cytosol)
   Genes: WP_001610905.1 or ECMP0209401_RS04270 or WP_000271156.1

7. beta-Alanyl-CoA cmmonia-lyase
   beta-Alanyl-CoA <=> H+ + Ammonium + acryloyl-CoA(4-)  (cytosol)
   Genes: ECMP0209401_RS23475 or WP_001230081.1

8. Beta-Aminopropion Aldehyde:NAD+ Oxidoreductase
   beta-Aminopropion aldehyde + H2O + NAD+ => beta-alanine + 2 H+ + NADH  (cytosol)
   Genes: (WP_000183978.1 or WP_001075690.1 or WP_000115948.1 or WP_000153502.1) or ECMP0209401_RS09300
   MetaNetX MNXR95891